Sulfur Metabolism (Butanesulfonate) (PW456777)

Organism: Escherichia coli str. K-12 substr. DH10B
Category: Metabolic
Propagated by homology from PW000923

Description
The sulfur metabolism pathway starts in three possible ways. The first is the uptake of sulfate through an active transport reaction via a sulfate transport system containing an ATP-binding protein which hydrolyses ATP. Sulfate is converted by the sulfate adenylyltransferase enzymatic complex to adenosine phosphosulfate through the addition of adenine from a molecule of ATP, along with one phosphate group. Adenosine phosphosulfate is further converted to phoaphoadenosine phosphosulfate through an ATP hydrolysis and dehydrogenation reaction by the adenylyl-sulfate kinase. Phoaphoadenosine phosphosulfate is finally dehydrogenated and converted to sulfite by phosphoadenosine phosphosulfate reductase. This reaction requires magnesium, and adenosine 3',5'-diphosphate is the bi-product. A thioredoxin is also oxidized. Sulfite can also be produced from the dehydrogenation of cyanide along with the conversion of thiosulfate to thiocyanate by the thiosulfate sulfurtransferase enzymatic complex. Sulfite next undergoes a series of reactions that lead to the production of pyruvic acid, which is a precursor for pathways such as gluconeogenesis. The first reaction in this series is the conversion of sulfite to hydrogen sulfide through hygrogenation and the deoxygenation of sulfite to form a water molecule. The reaction is catalyzed by the sulfite reductase [NADPH] flavoprotein alpha and beta components. Siroheme, 4Fe-4S, flavin mononucleotide, and FAD function as cofactors or prosthetic groups. Hydrogen sulfide next undergoes dehydrogenation in a reversible reaction to form L-Cysteine and acetic acid, via the cysteine synthase complex and the coenzyme pyridoxal 5'-phosphate. L-Cysteine is dehydrogenated and converted to 2-aminoacrylic acid (a bronsted acid) and hydrogen sulfide(which may be reused) by a larger enzymatic complex composed of cysteine synthase A/B, protein malY, cystathionine-β-lyase, and tryptophanase, along with the coenzyme pyridoxal 5'-phosphate. 2-aminoacrylic acid isomerizes to 2-iminopropanoate, which along with a water molecule and a hydrogen ion is lastly converted to pyruvic acid and ammonium in a spontaneous fashion. The second possible initial starting point for sulfur metabolism is the import of taurine(an alternate sulfur source) into the cytoplasm via the taurine ABC transporter complex. Taurine, oxoglutaric acid, and oxygen are converted to sulfite by the alpha-ketoglutarate-dependent taurine dioxygenase. Carbon dioxide, succinic acid, and aminoacetaldehyde are bi-products of this reaction. Sulfite next enters pyruvic acid synthesis as already described. The third variant of sulfur metabolism starts with the import of an alkyl sulfate, in this case 1-butanesulfonate, into the cytoplasm via an aliphatic sulfonate ABC transporter complex which hydrolyses ATP. 1-butanesulfonate is dehydrogenated and along with oxygen is converted to sulfite and betaine aldehyde by the FMNH2-dependent alkanesulfonate monooxygenase enzyme. Water and flavin mononucleotide(which is used in a subsequent reaction as a prosthetic group) are also produced. Sulfite is next converted to pyruvic acid by the process already described.